Carbon fixation in photosynthetic organisms in Gardnerella vaginalis
Subsystem of 2702.505 (emmamglass/bacterialvaginosis_interactions), a genome-scale metabolic model of Gardnerella vaginalis. It holds 3 reactions and 4 genes.
The model file names no subsystems; reactions are grouped by the subsystem or pathway that their identifiers have in BiGG, VMH, KEGG or MetaCyc, so a group may be only a fragment of its pathway.
Gene identifiers with a prefix, such as gvg:HMPREF0421_20576, appear to be sequence matches in KEGG and can belong to other species.

1. D-fructose-6-phosphate D-erythrose-4-phosphate-lyase (adding phosphate, acetyl-phosphate-forming) (rxn15060_c), EC 4.1.2.22
   6-O-phosphonato-beta-D-fructofuranose + Phosphate → Acetylphosphate + H2O + D-Erythrose4-phosphate  (cytosol)
   Genes: gvg:HMPREF0421_20576

2. Sedoheptulose 1,7-Bisphosphate D-Glyceraldehyde-3-Phosphate-Lyase (rxn31868_c), EC 4.1.2.-, 4.1.2.13
   D-Erythrose4-phosphate + Glycerone-phosphate ⇌ Sedoheptulose 1,7-bisphosphate  (cytosol)
   Genes: gvg:HMPREF0421_20056

3. Transketolase, Putative (rxn31366_c), EC 2.2.1.1
   D-fructose-6-phosphate + Glyceraldehyde3-phosphate ⇌ D-Xylulose5-phosphate + D-Erythrose4-phosphate  (cytosol)
   Genes: gva:HMPREF0424_0902 or apv:Apar_0129